A KEGG organism pathway
Organism: Venturia canescens (Eukaryotes > Animals > Insects > Hymenoptera)
Projected from a reference pathway through KEGG orthologs, so not all of it need apply to this organism.

## Reaction sequence 1
1) Acetyl-[acyl-carrier protein] + Malonyl-[acyl-carrier protein] => Acetoacetyl-[acp]. Acetyl-[acyl-carrier protein] + Malonyl-[acyl-carrier protein] <=> Acetoacetyl-[acp] + CO2 + Acyl-carrier protein (R04355, EC 2.3.1.179, 2.3.1.85). Catalysed by fatty acid synthase, animal type: FASN1 (122418081), FASN3 (122419152); 3-oxoacyl-[acyl-carrier-protein] synthase II: 122409617.
2) Acetoacetyl-[acp] => (3R)-3-Hydroxybutanoyl-[acyl-carrier protein]. (3R)-3-Hydroxybutanoyl-[acyl-carrier protein] + NADP+ <=> Acetoacetyl-[acp] + NADPH + H+ (R04533, EC 2.3.1.85). Catalysed by fatty acid synthase, animal type: FASN1, FASN3.
3) (3R)-3-Hydroxybutanoyl-[acyl-carrier protein] => But-2-enoyl-[acyl-carrier protein]. (3R)-3-Hydroxybutanoyl-[acyl-carrier protein] <=> But-2-enoyl-[acyl-carrier protein] + H2O (R04428, EC 2.3.1.85). Catalysed by fatty acid synthase, animal type: FASN1, FASN3.
4) But-2-enoyl-[acyl-carrier protein] => Butyryl-[acp]. Butyryl-[acp] + NADP+ <=> But-2-enoyl-[acyl-carrier protein] + NADPH + H+ (R04430, EC 2.3.1.85, 1.3.1.-). Catalysed by fatty acid synthase, animal type: FASN1, FASN3; mitochondrial enoyl-[acyl-carrier protein] reductase / trans-2-enoyl-CoA reductase: 122414252.
5) Butyryl-[acp] + Malonyl-[acyl-carrier protein] => 3-Oxohexanoyl-[acp]. Butyryl-[acp] + Malonyl-[acyl-carrier protein] <=> 3-Oxohexanoyl-[acp] + CO2 + Acyl-carrier protein (R04952, EC 2.3.1.179, 2.3.1.85). Catalysed by fatty acid synthase, animal type: FASN1, FASN3; 3-oxoacyl-[acyl-carrier-protein] synthase II: 122409617.
6) 3-Oxohexanoyl-[acp] => (3R)-3-Hydroxyhexanoyl-[acyl-carrier protein]. (3R)-3-Hydroxyhexanoyl-[acyl-carrier protein] + NADP+ <=> 3-Oxohexanoyl-[acp] + NADPH + H+ (R04953, EC 2.3.1.85). Catalysed by fatty acid synthase, animal type: FASN1, FASN3.
7) (3R)-3-Hydroxyhexanoyl-[acyl-carrier protein] => trans-Hex-2-enoyl-[acp]. (3R)-3-Hydroxyhexanoyl-[acyl-carrier protein] <=> trans-Hex-2-enoyl-[acp] + H2O (R04954, EC 2.3.1.85). Catalysed by fatty acid synthase, animal type: FASN1, FASN3.
8) trans-Hex-2-enoyl-[acp] => Hexanoyl-[acp]. Hexanoyl-[acp] + NADP+ <=> trans-Hex-2-enoyl-[acp] + NADPH + H+ (R04956, EC 2.3.1.85, 1.3.1.-). Catalysed by fatty acid synthase, animal type: FASN1, FASN3; mitochondrial enoyl-[acyl-carrier protein] reductase / trans-2-enoyl-CoA reductase: 122414252.
9) Hexanoyl-[acp] + Malonyl-[acyl-carrier protein] => 3-Oxooctanoyl-[acp]. Hexanoyl-[acp] + Malonyl-[acyl-carrier protein] <=> 3-Oxooctanoyl-[acp] + CO2 + Acyl-carrier protein (R04957, EC 2.3.1.179, 2.3.1.85). Catalysed by fatty acid synthase, animal type: FASN1, FASN3; 3-oxoacyl-[acyl-carrier-protein] synthase II: 122409617.
10) 3-Oxooctanoyl-[acp] => (3R)-3-Hydroxyoctanoyl-[acyl-carrier protein]. (3R)-3-Hydroxyoctanoyl-[acyl-carrier protein] + NADP+ <=> 3-Oxooctanoyl-[acp] + NADPH + H+ (R04536, EC 2.3.1.85). Catalysed by fatty acid synthase, animal type: FASN1, FASN3.
11) (3R)-3-Hydroxyoctanoyl-[acyl-carrier protein] => trans-Oct-2-enoyl-[acp]. (3R)-3-Hydroxyoctanoyl-[acyl-carrier protein] <=> trans-Oct-2-enoyl-[acp] + H2O (R04537, EC 2.3.1.85). Catalysed by fatty acid synthase, animal type: FASN1, FASN3.
12) trans-Oct-2-enoyl-[acp] => Octanoyl-[acp]. Octanoyl-[acp] + NADP+ <=> trans-Oct-2-enoyl-[acp] + NADPH + H+ (R04959, EC 2.3.1.85, 1.3.1.-). Catalysed by fatty acid synthase, animal type: FASN1, FASN3; mitochondrial enoyl-[acyl-carrier protein] reductase / trans-2-enoyl-CoA reductase: 122414252.
13) Octanoyl-[acp] + Malonyl-[acyl-carrier protein] => 3-Oxodecanoyl-[acp]. Octanoyl-[acp] + Malonyl-[acyl-carrier protein] <=> 3-Oxodecanoyl-[acp] + CO2 + Acyl-carrier protein (R04960, EC 2.3.1.179, 2.3.1.85). Catalysed by fatty acid synthase, animal type: FASN1, FASN3; 3-oxoacyl-[acyl-carrier-protein] synthase II: 122409617.
14) 3-Oxodecanoyl-[acp] => (3R)-3-Hydroxydecanoyl-[acyl-carrier protein]. (3R)-3-Hydroxydecanoyl-[acyl-carrier protein] + NADP+ <=> 3-Oxodecanoyl-[acp] + NADPH (R04534, EC 2.3.1.85). Catalysed by fatty acid synthase, animal type: FASN1, FASN3.
15) (3R)-3-Hydroxydecanoyl-[acyl-carrier protein] => trans-Dec-2-enoyl-[acp]. (3R)-3-Hydroxydecanoyl-[acyl-carrier protein] <=> trans-Dec-2-enoyl-[acp] + H2O (R04535, EC 2.3.1.85). Catalysed by fatty acid synthase, animal type: FASN1, FASN3.
16) trans-Dec-2-enoyl-[acp] => Decanoyl-[acp]. Decanoyl-[acp] + NADP+ <=> trans-Dec-2-enoyl-[acp] + NADPH + H+ (R04962, EC 2.3.1.85, 1.3.1.-). Catalysed by fatty acid synthase, animal type: FASN1, FASN3; mitochondrial enoyl-[acyl-carrier protein] reductase / trans-2-enoyl-CoA reductase: 122414252.
17) Decanoyl-[acp] + Malonyl-[acyl-carrier protein] => 3-Oxododecanoyl-[acp]. Decanoyl-[acp] + Malonyl-[acyl-carrier protein] <=> 3-Oxododecanoyl-[acp] + CO2 + Acyl-carrier protein (R04963, EC 2.3.1.179, 2.3.1.85). Catalysed by fatty acid synthase, animal type: FASN1, FASN3; 3-oxoacyl-[acyl-carrier-protein] synthase II: 122409617.
18) 3-Oxododecanoyl-[acp] => (3R)-3-Hydroxydodecanoyl-[acyl-carrier protein]. (3R)-3-Hydroxydodecanoyl-[acyl-carrier protein] + NADP+ <=> 3-Oxododecanoyl-[acp] + NADPH + H+ (R04964, EC 2.3.1.85). Catalysed by fatty acid synthase, animal type: FASN1, FASN3.
19) (3R)-3-Hydroxydodecanoyl-[acyl-carrier protein] => trans-Dodec-2-enoyl-[acp]. (3R)-3-Hydroxydodecanoyl-[acyl-carrier protein] <=> trans-Dodec-2-enoyl-[acp] + H2O (R04965, EC 2.3.1.85). Catalysed by fatty acid synthase, animal type: FASN1, FASN3.
20) trans-Dodec-2-enoyl-[acp] => Dodecanoyl-[acyl-carrier protein]. Dodecanoyl-[acyl-carrier protein] + NADP+ <=> trans-Dodec-2-enoyl-[acp] + NADPH + H+ (R04725, EC 2.3.1.85, 1.3.1.-). Catalysed by fatty acid synthase, animal type: FASN1, FASN3; mitochondrial enoyl-[acyl-carrier protein] reductase / trans-2-enoyl-CoA reductase: 122414252.
21) Dodecanoyl-[acyl-carrier protein] + Malonyl-[acyl-carrier protein] => 3-Oxotetradecanoyl-[acp]. Dodecanoyl-[acyl-carrier protein] + Malonyl-[acyl-carrier protein] <=> 3-Oxotetradecanoyl-[acp] + CO2 + Acyl-carrier protein (R04726, EC 2.3.1.179, 2.3.1.85). Catalysed by fatty acid synthase, animal type: FASN1, FASN3; 3-oxoacyl-[acyl-carrier-protein] synthase II: 122409617.
22) 3-Oxotetradecanoyl-[acp] => (3R)-3-Hydroxytetradecanoyl-[acyl-carrier protein]. (3R)-3-Hydroxytetradecanoyl-[acyl-carrier protein] + NADP+ <=> 3-Oxotetradecanoyl-[acp] + NADPH + H+ (R04566, EC 2.3.1.85). Catalysed by fatty acid synthase, animal type: FASN1, FASN3.
23) (3R)-3-Hydroxytetradecanoyl-[acyl-carrier protein] => trans-Tetradec-2-enoyl-[acp]. (3R)-3-Hydroxytetradecanoyl-[acyl-carrier protein] <=> trans-Tetradec-2-enoyl-[acp] + H2O (R04568, EC 2.3.1.85). Catalysed by fatty acid synthase, animal type: FASN1, FASN3.
24) trans-Tetradec-2-enoyl-[acp] => Tetradecanoyl-[acp]. Tetradecanoyl-[acp] + NADP+ <=> trans-Tetradec-2-enoyl-[acp] + NADPH + H+ (R04967, EC 2.3.1.85, 1.3.1.-). Catalysed by fatty acid synthase, animal type: FASN1, FASN3; mitochondrial enoyl-[acyl-carrier protein] reductase / trans-2-enoyl-CoA reductase: 122414252.
25) Tetradecanoyl-[acp] + Malonyl-[acyl-carrier protein] => 3-Oxohexadecanoyl-[acp]. Tetradecanoyl-[acp] + Malonyl-[acyl-carrier protein] <=> 3-Oxohexadecanoyl-[acp] + CO2 + Acyl-carrier protein (R04968, EC 2.3.1.179, 2.3.1.85). Catalysed by fatty acid synthase, animal type: FASN1, FASN3; 3-oxoacyl-[acyl-carrier-protein] synthase II: 122409617.
26) 3-Oxohexadecanoyl-[acp] => (3R)-3-Hydroxypalmitoyl-[acyl-carrier protein]. (3R)-3-Hydroxypalmitoyl-[acyl-carrier protein] + NADP+ <=> 3-Oxohexadecanoyl-[acp] + NADPH + H+ (R04543, EC 2.3.1.85). Catalysed by fatty acid synthase, animal type: FASN1, FASN3.
27) (3R)-3-Hydroxypalmitoyl-[acyl-carrier protein] => trans-Hexadec-2-enoyl-[acp]. (3R)-3-Hydroxypalmitoyl-[acyl-carrier protein] <=> trans-Hexadec-2-enoyl-[acp] + H2O (R04544, EC 2.3.1.85). Catalysed by fatty acid synthase, animal type: FASN1, FASN3.
28) trans-Hexadec-2-enoyl-[acp] => Hexadecanoyl-[acp]. Hexadecanoyl-[acp] + NADP+ <=> trans-Hexadec-2-enoyl-[acp] + NADPH + H+ (R04970, EC 2.3.1.85, 1.3.1.-). Catalysed by fatty acid synthase, animal type: FASN1, FASN3; mitochondrial enoyl-[acyl-carrier protein] reductase / trans-2-enoyl-CoA reductase: 122414252.

## Reaction sequence 2 (genes listed for only part of it)
1) Palmitoyl-CoA => trans-Hexadec-2-enoyl-CoA. Palmitoyl-CoA + FAD <=> trans-Hexadec-2-enoyl-CoA + FADH2 (R01279, EC 1.3.8.7, 1.3.8.9). Catalysed by acyl-CoA dehydrogenase: Mcad (122416875); very long chain acyl-CoA dehydrogenase: Acadvl (122415786).
2) trans-Hexadec-2-enoyl-CoA <=> (S)-3-Hydroxyhexadecanoyl-CoA. (S)-3-Hydroxyhexadecanoyl-CoA <=> trans-Hexadec-2-enoyl-CoA + H2O (R04738, EC 4.2.1.17). Catalysed by enoyl-CoA hydratase: Echs1 (122411866); enoyl-CoA hydratase / long-chain 3-hydroxyacyl-CoA dehydrogenase: Mtpalpha (122415693).
3) (S)-3-Hydroxyhexadecanoyl-CoA <=> 3-Oxopalmitoyl-CoA. (S)-3-Hydroxyhexadecanoyl-CoA + NAD+ <=> 3-Oxopalmitoyl-CoA + NADH + H+ (R04737, EC 1.1.1.211). Catalysed by enoyl-CoA hydratase / long-chain 3-hydroxyacyl-CoA dehydrogenase: Mtpalpha.
4) 3-Oxopalmitoyl-CoA <=> Tetradecanoyl-CoA + Acetyl-CoA. Tetradecanoyl-CoA + Acetyl-CoA <=> CoA + 3-Oxopalmitoyl-CoA (R03991, EC 2.3.1.16). Catalysed by acetyl-CoA acyltransferase 2: yip2 (122417863); acetyl-CoA acyltransferase: Mtpbeta (122407021).
5) Tetradecanoyl-CoA => trans-Tetradec-2-enoyl-CoA. Tetradecanoyl-CoA + FAD <=> trans-Tetradec-2-enoyl-CoA + FADH2 (R03990, EC 1.3.8.7, 1.3.8.9). Catalysed by acyl-CoA dehydrogenase: Mcad; very long chain acyl-CoA dehydrogenase: Acadvl.
6) trans-Tetradec-2-enoyl-CoA <=> (S)-3-Hydroxytetradecanoyl-CoA. (S)-3-Hydroxytetradecanoyl-CoA <=> trans-Tetradec-2-enoyl-CoA + H2O (R04740, EC 4.2.1.17). Catalysed by enoyl-CoA hydratase: Echs1; enoyl-CoA hydratase / long-chain 3-hydroxyacyl-CoA dehydrogenase: Mtpalpha.
7) (S)-3-Hydroxytetradecanoyl-CoA <=> 3-Oxotetradecanoyl-CoA. (S)-3-Hydroxytetradecanoyl-CoA + NAD+ <=> 3-Oxotetradecanoyl-CoA + NADH (R04739, EC 1.1.1.211). Catalysed by enoyl-CoA hydratase / long-chain 3-hydroxyacyl-CoA dehydrogenase: Mtpalpha.
8) 3-Oxotetradecanoyl-CoA <=> Lauroyl-CoA + Acetyl-CoA. Lauroyl-CoA + Acetyl-CoA <=> CoA + 3-Oxotetradecanoyl-CoA (R03858, EC 2.3.1.16). Catalysed by acetyl-CoA acyltransferase 2: yip2; acetyl-CoA acyltransferase: Mtpbeta.
9) Lauroyl-CoA => 2-trans-Dodecenoyl-CoA. Lauroyl-CoA + FAD <=> 2-trans-Dodecenoyl-CoA + FADH2 (R03857, EC 1.3.8.7). Catalysed by acyl-CoA dehydrogenase: Mcad.
10) 2-trans-Dodecenoyl-CoA <=> (S)-3-Hydroxydodecanoyl-CoA. (S)-3-Hydroxydodecanoyl-CoA <=> 2-trans-Dodecenoyl-CoA + H2O (R04170, EC 4.2.1.17). Catalysed by enoyl-CoA hydratase: Echs1; enoyl-CoA hydratase / long-chain 3-hydroxyacyl-CoA dehydrogenase: Mtpalpha.
11) (S)-3-Hydroxydodecanoyl-CoA <=> 3-Oxododecanoyl-CoA. (S)-3-Hydroxydodecanoyl-CoA + NAD+ <=> 3-Oxododecanoyl-CoA + NADH + H+ (R04741, EC 1.1.1.211). Catalysed by enoyl-CoA hydratase / long-chain 3-hydroxyacyl-CoA dehydrogenase: Mtpalpha.
12) 3-Oxododecanoyl-CoA <=> Decanoyl-CoA + Acetyl-CoA. Decanoyl-CoA + Acetyl-CoA <=> CoA + 3-Oxododecanoyl-CoA (R04742, EC 2.3.1.16). Catalysed by acetyl-CoA acyltransferase 2: yip2; acetyl-CoA acyltransferase: Mtpbeta.
13) Decanoyl-CoA => trans-Dec-2-enoyl-CoA. Decanoyl-CoA + FAD <=> trans-Dec-2-enoyl-CoA + FADH2 (R04754, EC 1.3.8.7). Catalysed by acyl-CoA dehydrogenase: Mcad.
14) trans-Dec-2-enoyl-CoA <=> (S)-Hydroxydecanoyl-CoA. (S)-Hydroxydecanoyl-CoA <=> trans-Dec-2-enoyl-CoA + H2O (R04744, EC 4.2.1.17). Catalysed by enoyl-CoA hydratase: Echs1; enoyl-CoA hydratase / long-chain 3-hydroxyacyl-CoA dehydrogenase: Mtpalpha.
15) (S)-Hydroxydecanoyl-CoA <=> 3-Oxodecanoyl-CoA. (S)-Hydroxydecanoyl-CoA + NAD+ <=> 3-Oxodecanoyl-CoA + NADH + H+ (R04743, EC 1.1.1.211). Catalysed by enoyl-CoA hydratase / long-chain 3-hydroxyacyl-CoA dehydrogenase: Mtpalpha.
16) 3-Oxodecanoyl-CoA <=> Octanoyl-CoA + Acetyl-CoA. Octanoyl-CoA + Acetyl-CoA <=> CoA + 3-Oxodecanoyl-CoA (R03778, EC 2.3.1.16). Catalysed by acetyl-CoA acyltransferase 2: yip2; acetyl-CoA acyltransferase: Mtpbeta.
17) Octanoyl-CoA => trans-Oct-2-enoyl-CoA. Octanoyl-CoA + FAD <=> trans-Oct-2-enoyl-CoA + FADH2 (R03777, EC 1.3.8.7). Catalysed by acyl-CoA dehydrogenase: Mcad.
18) trans-Oct-2-enoyl-CoA <=> (S)-3-Hydroxyoctanoyl-CoA. (S)-3-Hydroxyoctanoyl-CoA <=> trans-Oct-2-enoyl-CoA + H2O (R04746, EC 4.2.1.17). Catalysed by enoyl-CoA hydratase: Echs1; enoyl-CoA hydratase / long-chain 3-hydroxyacyl-CoA dehydrogenase: Mtpalpha.
19) (S)-3-Hydroxyoctanoyl-CoA <=> 3-Oxooctanoyl-CoA. (S)-3-Hydroxyoctanoyl-CoA + NAD+ <=> 3-Oxooctanoyl-CoA + NADH + H+ (R04745, EC 1.1.1.211). Catalysed by enoyl-CoA hydratase / long-chain 3-hydroxyacyl-CoA dehydrogenase: Mtpalpha.
20) 3-Oxooctanoyl-CoA <=> Hexanoyl-CoA + Acetyl-CoA. Hexanoyl-CoA + Acetyl-CoA <=> CoA + 3-Oxooctanoyl-CoA (R04747, EC 2.3.1.16). Catalysed by acetyl-CoA acyltransferase 2: yip2; acetyl-CoA acyltransferase: Mtpbeta.
21) Hexanoyl-CoA => trans-Hex-2-enoyl-CoA. Hexanoyl-CoA + FAD <=> trans-Hex-2-enoyl-CoA + FADH2 (R04751, EC 1.3.8.1, 1.3.8.5, 1.3.8.7). Catalysed by butyryl-CoA dehydrogenase: Arc42 (122419224); acyl-CoA dehydrogenase: Mcad; short-chain 2-methylacyl-CoA dehydrogenase: 122410705.
22) trans-Hex-2-enoyl-CoA <=> (S)-Hydroxyhexanoyl-CoA. (S)-Hydroxyhexanoyl-CoA <=> trans-Hex-2-enoyl-CoA + H2O (R04749, EC 4.2.1.17). Catalysed by enoyl-CoA hydratase: Echs1; enoyl-CoA hydratase / long-chain 3-hydroxyacyl-CoA dehydrogenase: Mtpalpha.
23) (S)-Hydroxyhexanoyl-CoA <=> 3-Oxohexanoyl-CoA. (S)-Hydroxyhexanoyl-CoA + NAD+ <=> 3-Oxohexanoyl-CoA + NADH + H+ (R04748, EC 1.1.1.211). Catalysed by enoyl-CoA hydratase / long-chain 3-hydroxyacyl-CoA dehydrogenase: Mtpalpha.
24) 3-Oxohexanoyl-CoA <=> Butanoyl-CoA + Acetyl-CoA. Acetyl-CoA + Butanoyl-CoA <=> CoA + 3-Oxohexanoyl-CoA (R01177, EC 2.3.1.16, 2.3.1.9). Catalysed by acetyl-CoA C-acetyltransferase: Acat1 (122405710), Acat2 (122415203); acetyl-CoA acyltransferase 2: yip2; acetyl-CoA acyltransferase: Mtpbeta.
25) Butanoyl-CoA <=> Crotonoyl-CoA. Butanoyl-CoA + FAD <=> FADH2 + Crotonoyl-CoA (R01175, EC 1.3.8.1, 1.3.8.7). Catalysed by butyryl-CoA dehydrogenase: Arc42; acyl-CoA dehydrogenase: Mcad; short-chain 2-methylacyl-CoA dehydrogenase: 122410705.
26) Crotonoyl-CoA <=> (S)-3-Hydroxybutanoyl-CoA. (S)-3-Hydroxybutanoyl-CoA <=> Crotonoyl-CoA + H2O (R03026, EC 4.2.1.17). Catalysed by enoyl-CoA hydratase: Echs1; enoyl-CoA hydratase / long-chain 3-hydroxyacyl-CoA dehydrogenase: Mtpalpha.
27) (S)-3-Hydroxybutanoyl-CoA <=> Acetoacetyl-CoA. Reaction R01975. No gene is listed for this step.
28) Acetoacetyl-CoA <=> Acetyl-CoA. 2 Acetyl-CoA <=> CoA + Acetoacetyl-CoA (R00238, EC 2.3.1.16, 2.3.1.9). Catalysed by acetyl-CoA C-acetyltransferase: Acat1, Acat2; acetyl-CoA acyltransferase 2: yip2; acetyl-CoA acyltransferase: Mtpbeta.

## Reaction sequence 3
1) Acyl-CoA + Acetyl-CoA => 3-Oxoacyl-CoA. Acyl-CoA + Acetyl-CoA <=> CoA + 3-Oxoacyl-CoA (R00391, EC 2.3.1.16). Catalysed by acetyl-CoA acyltransferase 2: yip2; acetyl-CoA acyltransferase: Mtpbeta.
2) 3-Oxoacyl-CoA => (3S)-3-Hydroxyacyl-CoA. (3S)-3-Hydroxyacyl-CoA + NAD+ <=> 3-Oxoacyl-CoA + NADH + H+ (R01778, EC 1.1.1.211). Catalysed by enoyl-CoA hydratase / long-chain 3-hydroxyacyl-CoA dehydrogenase: Mtpalpha.
3) (3S)-3-Hydroxyacyl-CoA => trans-2,3-Dehydroacyl-CoA. (3S)-3-Hydroxyacyl-CoA <=> trans-2,3-Dehydroacyl-CoA + H2O (R02685, EC 4.2.1.17). Catalysed by enoyl-CoA hydratase: Echs1; enoyl-CoA hydratase / long-chain 3-hydroxyacyl-CoA dehydrogenase: Mtpalpha.
4) trans-2,3-Dehydroacyl-CoA => Acyl-CoA. Acyl-CoA + NADP+ <=> trans-2,3-Dehydroacyl-CoA + NADPH + H+ (R07162, EC 1.3.1.38). Catalysed by mitochondrial enoyl-[acyl-carrier protein] reductase / trans-2-enoyl-CoA reductase: 122414252.
5) From the substrate of step 1: Butanoyl-CoA + Acetyl-CoA <=> 3-Oxohexanoyl-CoA. Reaction R01177 (Acat1, Acat2, yip2, Mtpbeta), as in step 24 of reaction sequence 2.
6) 3-Oxohexanoyl-CoA <=> (S)-Hydroxyhexanoyl-CoA. Reaction R04748 (Mtpalpha), as in step 23 of reaction sequence 2.
7) (S)-Hydroxyhexanoyl-CoA <=> trans-Hex-2-enoyl-CoA. Reaction R04749 (Echs1, Mtpalpha), as in step 22 of reaction sequence 2.
8) trans-Hex-2-enoyl-CoA => Hexanoyl-CoA. trans-Hex-2-enoyl-CoA + NADPH + H+ <=> Hexanoyl-CoA + NADP+ (R06985, EC 1.3.1.38). Catalysed by mitochondrial enoyl-[acyl-carrier protein] reductase / trans-2-enoyl-CoA reductase: 122414252.
9) Hexanoyl-CoA + Acetyl-CoA <=> 3-Oxooctanoyl-CoA. Reaction R04747 (yip2, Mtpbeta), as in step 20 of reaction sequence 2.
10) 3-Oxooctanoyl-CoA <=> (S)-3-Hydroxyoctanoyl-CoA. Reaction R04745 (Mtpalpha), as in step 19 of reaction sequence 2.
11) (S)-3-Hydroxyoctanoyl-CoA <=> trans-Oct-2-enoyl-CoA. Reaction R04746 (Echs1, Mtpalpha), as in step 18 of reaction sequence 2.
12) trans-Oct-2-enoyl-CoA => Octanoyl-CoA. Octanoyl-CoA + NADP+ <=> trans-Oct-2-enoyl-CoA + NADPH + H+ (R03776, EC 1.3.1.38). Catalysed by mitochondrial enoyl-[acyl-carrier protein] reductase / trans-2-enoyl-CoA reductase: 122414252.
13) Octanoyl-CoA + Acetyl-CoA <=> 3-Oxodecanoyl-CoA. Reaction R03778 (yip2, Mtpbeta), as in step 16 of reaction sequence 2.
14) 3-Oxodecanoyl-CoA <=> (S)-Hydroxydecanoyl-CoA. Reaction R04743 (Mtpalpha), as in step 15 of reaction sequence 2.
15) (S)-Hydroxydecanoyl-CoA <=> trans-Dec-2-enoyl-CoA. Reaction R04744 (Echs1, Mtpalpha), as in step 14 of reaction sequence 2.
16) trans-Dec-2-enoyl-CoA => Decanoyl-CoA. Decanoyl-CoA + NADP+ <=> trans-Dec-2-enoyl-CoA + NADPH + H+ (R04753, EC 1.3.1.38). Catalysed by mitochondrial enoyl-[acyl-carrier protein] reductase / trans-2-enoyl-CoA reductase: 122414252.
17) Decanoyl-CoA + Acetyl-CoA <=> 3-Oxododecanoyl-CoA. Reaction R04742 (yip2, Mtpbeta), as in step 12 of reaction sequence 2.
18) 3-Oxododecanoyl-CoA <=> (S)-3-Hydroxydodecanoyl-CoA. Reaction R04741 (Mtpalpha), as in step 11 of reaction sequence 2.
19) (S)-3-Hydroxydodecanoyl-CoA <=> 2-trans-Dodecenoyl-CoA. Reaction R04170 (Echs1, Mtpalpha), as in step 10 of reaction sequence 2.
20) 2-trans-Dodecenoyl-CoA => Lauroyl-CoA. Lauroyl-CoA + NADP+ <=> 2-trans-Dodecenoyl-CoA + NADPH + H+ (R03856, EC 1.3.1.38). Catalysed by mitochondrial enoyl-[acyl-carrier protein] reductase / trans-2-enoyl-CoA reductase: 122414252.
21) Lauroyl-CoA + Acetyl-CoA <=> 3-Oxotetradecanoyl-CoA. Reaction R03858 (yip2, Mtpbeta), as in step 8 of reaction sequence 2.
22) 3-Oxotetradecanoyl-CoA <=> (S)-3-Hydroxytetradecanoyl-CoA. Reaction R04739 (Mtpalpha), as in step 7 of reaction sequence 2.
23) (S)-3-Hydroxytetradecanoyl-CoA <=> trans-Tetradec-2-enoyl-CoA. Reaction R04740 (Echs1, Mtpalpha), as in step 6 of reaction sequence 2.
24) trans-Tetradec-2-enoyl-CoA => Tetradecanoyl-CoA. Tetradecanoyl-CoA + NADP+ <=> trans-Tetradec-2-enoyl-CoA + NADPH + H+ (R03989, EC 1.3.1.38). Catalysed by mitochondrial enoyl-[acyl-carrier protein] reductase / trans-2-enoyl-CoA reductase: 122414252.
25) Tetradecanoyl-CoA + Acetyl-CoA <=> 3-Oxopalmitoyl-CoA. Reaction R03991 (yip2, Mtpbeta), as in step 4 of reaction sequence 2.
26) 3-Oxopalmitoyl-CoA <=> (S)-3-Hydroxyhexadecanoyl-CoA. Reaction R04737 (Mtpalpha), as in step 3 of reaction sequence 2.
27) (S)-3-Hydroxyhexadecanoyl-CoA <=> trans-Hexadec-2-enoyl-CoA. Reaction R04738 (Echs1, Mtpalpha), as in step 2 of reaction sequence 2.
28) trans-Hexadec-2-enoyl-CoA => Palmitoyl-CoA. Palmitoyl-CoA + NADP+ <=> trans-Hexadec-2-enoyl-CoA + NADPH + H+ (R01278, EC 1.3.1.38). Catalysed by mitochondrial enoyl-[acyl-carrier protein] reductase / trans-2-enoyl-CoA reductase: 122414252.

## Reaction sequence 4
1) Acetyl-CoA => Malonyl-CoA. ATP + Acetyl-CoA + HCO3- <=> ADP + Orthophosphate + Malonyl-CoA (R00742, EC 6.4.1.2). Catalysed by acetyl-CoA carboxylase / biotin carboxylase 1: ACC (122413294).
2) Malonyl-CoA => Malonyl-[acyl-carrier protein]. Malonyl-CoA + Acyl-carrier protein <=> CoA + Malonyl-[acyl-carrier protein] (R01626, EC 2.3.1.39, 2.3.1.85). Catalysed by [acyl-carrier-protein] S-malonyltransferase: beg (122418076); fatty acid synthase, animal type: FASN1, FASN3.
3) From the substrate of step 1: Acetyl-CoA => Acetyl-[acyl-carrier protein]. Acetyl-CoA + Acyl-carrier protein <=> CoA + Acetyl-[acyl-carrier protein] (R01624, EC 2.3.1.85). Catalysed by fatty acid synthase, animal type: FASN1, FASN3.
4) Acetyl-[acyl-carrier protein] + Malonyl-[acyl-carrier protein] => Acetoacetyl-[acp]. Reaction R04355 (FASN1, FASN3, 122409617), as in step 1 of reaction sequence 1.

## Reaction sequence 5 (genes listed for only part of it)
1) (6Z,9Z,12Z,15Z,18Z,21Z)-Tetracosahexaenoyl-CoA => (2E,6Z,9Z,12Z,15Z,18Z,21Z)-Tetracosaheptaenoyl-CoA. Reaction R07934. No gene is listed for this step.
2) (2E,6Z,9Z,12Z,15Z,18Z,21Z)-Tetracosaheptaenoyl-CoA => (3R,6Z,9Z,12Z,15Z,18Z,21Z)-3-Hydroxytetracosahexaenoyl-CoA. (3R,6Z,9Z,12Z,15Z,18Z,21Z)-3-Hydroxytetracosahexaenoyl-CoA <=> (2E,6Z,9Z,12Z,15Z,18Z,21Z)-Tetracosaheptaenoyl-CoA + H2O (R07935, EC 4.2.1.119). Catalysed by (3R)-3-hydroxyacyl-CoA dehydrogenase / 3a,7a,12a-trihydroxy-5b-cholest-24-enoyl-CoA hydratase / enoyl-CoA hydratase 2: Mfe2 (122416477).
3) (3R,6Z,9Z,12Z,15Z,18Z,21Z)-3-Hydroxytetracosahexaenoyl-CoA => (6Z,9Z,12Z,15Z,18Z,21Z)-3-Oxotetracosahexaenoyl-CoA. (3R,6Z,9Z,12Z,15Z,18Z,21Z)-3-Hydroxytetracosahexaenoyl-CoA + NAD+ <=> (6Z,9Z,12Z,15Z,18Z,21Z)-3-Oxotetracosahexaenoyl-CoA + NADH + H+ (R07936, EC 1.1.1.-). Catalysed by (3R)-3-hydroxyacyl-CoA dehydrogenase / 3a,7a,12a-trihydroxy-5b-cholest-24-enoyl-CoA hydratase / enoyl-CoA hydratase 2: Mfe2.
4) (6Z,9Z,12Z,15Z,18Z,21Z)-3-Oxotetracosahexaenoyl-CoA => (4Z,7Z,10Z,13Z,16Z,19Z)-Docosahexaenoyl-CoA. (4Z,7Z,10Z,13Z,16Z,19Z)-Docosahexaenoyl-CoA + Acetyl-CoA <=> CoA + (6Z,9Z,12Z,15Z,18Z,21Z)-3-Oxotetracosahexaenoyl-CoA (R07937, EC 2.3.1.176). Catalysed by sterol carrier protein 2: ScpX (122406734).
5) New starting compound: (6Z,9Z,12Z,15Z,18Z)-Tetracosapentaenoyl-CoA => (2E,6Z,9Z,12Z,15Z,18Z)-Tetracosahexaenoyl-CoA. Reaction R07950. No gene is listed for this step.
6) (2E,6Z,9Z,12Z,15Z,18Z)-Tetracosahexaenoyl-CoA => (3R,6Z,9Z,12Z,15Z,18Z)-3-Hydroxytetracosapentaenoyl-CoA. (3R,6Z,9Z,12Z,15Z,18Z)-3-Hydroxytetracosapentaenoyl-CoA <=> (2E,6Z,9Z,12Z,15Z,18Z)-Tetracosahexaenoyl-CoA + H2O (R07951, EC 4.2.1.119). Catalysed by (3R)-3-hydroxyacyl-CoA dehydrogenase / 3a,7a,12a-trihydroxy-5b-cholest-24-enoyl-CoA hydratase / enoyl-CoA hydratase 2: Mfe2.
7) (3R,6Z,9Z,12Z,15Z,18Z)-3-Hydroxytetracosapentaenoyl-CoA => (6Z,9Z,12Z,15Z,18Z)-3-Oxotetracosapentaenoyl-CoA. (3R,6Z,9Z,12Z,15Z,18Z)-3-Hydroxytetracosapentaenoyl-CoA + NAD+ <=> (6Z,9Z,12Z,15Z,18Z)-3-Oxotetracosapentaenoyl-CoA + NADH + H+ (R07952, EC 1.1.1.-). Catalysed by (3R)-3-hydroxyacyl-CoA dehydrogenase / 3a,7a,12a-trihydroxy-5b-cholest-24-enoyl-CoA hydratase / enoyl-CoA hydratase 2: Mfe2.
8) (6Z,9Z,12Z,15Z,18Z)-3-Oxotetracosapentaenoyl-CoA => (4Z,7Z,10Z,13Z,16Z)-Docosapentaenoyl-CoA. (4Z,7Z,10Z,13Z,16Z)-Docosapentaenoyl-CoA + Acetyl-CoA <=> CoA + (6Z,9Z,12Z,15Z,18Z)-3-Oxotetracosapentaenoyl-CoA (R07953, EC 2.3.1.176). Catalysed by sterol carrier protein 2: ScpX.

## Further reactions
  Hexadecanoic acid => Palmitoyl-CoA. ATP + Hexadecanoic acid + CoA <=> AMP + Palmitoyl-CoA + Diphosphate (R01280, EC 6.2.1.3). Catalysed by long-chain-fatty-acid---CoA ligase: Acsl (122410125), 122414185; long-chain-fatty-acid---CoA ligase: 122415398, 122415400.
  Hexadecanoyl-[acp] => Hexadecanoic acid. Hexadecanoyl-[acp] + H2O <=> Acyl-carrier protein + Hexadecanoic acid (R01706, EC 2.3.1.85). Catalysed by fatty acid synthase, animal type: FASN1, FASN3.
  Hexadecanoyl-[acp] => 3-Oxostearoyl-[acp]. Hexadecanoyl-[acp] + Malonyl-[acyl-carrier protein] <=> 3-Oxostearoyl-[acp] + Acyl-carrier protein + CO2 (R07762, EC 2.3.1.179, 2.3.1.199). Catalysed by 3-oxoacyl-[acyl-carrier-protein] synthase II: 122409617; elongation of very long chain fatty acids protein 6: Baldspot (122410118).
  Palmitoyl-CoA => Hexadecanoic acid. Palmitoyl-CoA + H2O <=> CoA + Hexadecanoic acid (R01274, EC 3.1.2.22). Catalysed by palmitoyl-protein thioesterase: Ppt1 (122414117), Ppt2 (122417828).
  Palmitoyl-CoA => 3-Oxostearoyl-CoA. Malonyl-CoA + Palmitoyl-CoA <=> 3-Oxostearoyl-CoA + CoA + CO2 (R07758, EC 2.3.1.199). Catalysed by elongation of very long chain fatty acids protein 6: Baldspot.
  3-Oxostearoyl-CoA => 3-Hydroxyoctadecanoyl-CoA. 3-Oxostearoyl-CoA + NADPH + H+ <=> 3-Hydroxyoctadecanoyl-CoA + NADP+ (R07759, EC 1.1.1.330). Catalysed by 17beta-estradiol 17-dehydrogenase / very-long-chain 3-oxoacyl-CoA reductase: spidey (122412168).
  3-Hydroxyoctadecanoyl-CoA => (2E)-Octadecenoyl-CoA. 3-Hydroxyoctadecanoyl-CoA <=> (2E)-Octadecenoyl-CoA + H2O (R07760, EC 4.2.1.134). Catalysed by very-long-chain (3R)-3-hydroxyacyl-CoA dehydratase: Hacd2 (122412489), Hacd1 (122415645).
  (2E)-Octadecenoyl-CoA => Stearoyl-CoA. (2E)-Octadecenoyl-CoA + NADPH + H+ <=> Stearoyl-CoA + NADP+ (R07761, EC 1.3.1.93). Catalysed by very-long-chain enoyl-CoA reductase: Sc2 (122412066).
  Links Stearoyl-CoA and Oleoyl-CoA. Stearoyl-CoA + 2 Ferrocytochrome b5 + Oxygen + 2 H+ <=> Oleoyl-CoA + 2 Ferricytochrome b5 + 2 H2O (R02222, EC 1.14.19.1). Catalysed by stearoyl-CoA desaturase (Delta-9 desaturase): 122409037, 122409316, 122409912, 122409913, 122409914, 122410156, 122417600.
  L-Palmitoylcarnitine => Palmitoyl-CoA. Palmitoyl-CoA + L-Carnitine <=> CoA + L-Palmitoylcarnitine (R01923, EC 2.3.1.21). Catalysed by carnitine O-palmitoyltransferase 1, liver isoform: whd (122417017); carnitine O-palmitoyltransferase 2: CPT2 (122414142).
  Malonate => Malonyl-CoA. ATP + Malonate + CoA <=> AMP + Diphosphate + Malonyl-CoA (R12300, EC 6.2.1.76, 6.2.1.-). Catalysed by malonyl-CoA/methylmalonyl-CoA synthetase: Acsf3 (122417210).

## Other genes on the map
  122409175: elongation of very long chain fatty acids protein 1-like [K10247; EC 2.3.1.199]
  122406768: elongation of very long chain fatty acids protein 4-like [K10249; EC 2.3.1.199]
  122414787: elongation of very long chain fatty acids protein isoform X1 [K10250; EC 2.3.1.199]
  122414806: elongation of very long chain fatty acids protein AAEL008004-like isoform X1 [K10250; EC 2.3.1.199]
  122411713: estradiol 17-beta-dehydrogenase 8 isoform X1 [K13370; EC 1.1.1.62, 1.1.1.239]

The pathway described above: Fatty acid metabolism - Venturia canescens
KEGG pathway vcan01212
Class: Pathway map

## Modules complete in this genome
  beta-Oxidation, acyl-CoA synthesis (M00086)
  Fatty acid elongation in endoplasmic reticulum (M00415)
  Fatty acid biosynthesis, initiation (M00082)
  Fatty acid biosynthesis, elongation (M00083)
  Fatty acid elongation in mitochondria (M00085)
  beta-Oxidation (M00087)
